Latilactobacillus_curvatus_ELA214061__testmultiplegenomes.RAST.fbamodel (TheMEMOLab/SalmonMicrobialGenomeAtlas_SMGA): Lipopolysaccharide biosynthesis
Organism: Latilactobacillus curvatus
16 reactions and 1 gene.
The model file names no subsystems; reactions are grouped by the subsystem or pathway that their identifiers have in BiGG, VMH, KEGG or MetaCyc, so a group may be only a fragment of its pathway.

reaction | equation | compartment | EC | gene rule | PMID
rxn06729_c0: 3 Hydroxytetradecanoly acyl carrier protein UDP N acetyl glucosamine 3 O 3 hydroxytetradecanoyltransferase | UDP-N-acetylglucosamine + H+ + HMA -> UDP-3-O-(beta-hydroxymyristoyl)-N-acetylglucosamine + ACP | cytosol_0 | 2.3.1.129 | Latilactobacillus_curvatus_ELA214061__testmultiplegenomes.RAST.CDS.129 | -
rxn03146_c0: UDP 3 O 3R 3 hydroxymyristoyl N acetylglucosamine amidohydrolase | H2O + UDP-3-O-(beta-hydroxymyristoyl)-N-acetylglucosamine -> UDP-3-O-(beta-hydroxymyristoyl)-D-glucosamine + Acetate | cytosol_0 | 3.5.1.108 | unknown gene | -
rxn06723_c0: 3R 3 hydroxymyristoyl acyl carrier protein UDP 3 O 3R 3 hydroxymyristoyl alpha D glucosamine N acetyltransferase | HMA + UDP-3-O-(beta-hydroxymyristoyl)-D-glucosamine -> UDP-2,3-bis(3-hydroxytetradecanoyl)glucosamine + ACP | cytosol_0 | 2.3.1.191 | unknown gene | -
rxn03159_c0: UDP 2 3 bis3 hydroxytetradecanoylglucosamine 2 3 bis 3 hydroxytetradecanoyl alpha D glucosaminyl 1 phosphate 2 3 bis3 hydroxytetradecanoyl glucosaminyltransferase | UDP-2,3-bis(3-hydroxytetradecanoyl)glucosamine + Lipid X -> Lipid A disaccharide + UDP | cytosol_0 | 2.4.1.182 | unknown gene | -
rxn03181_c0: ATP 2 3 2 3 tetrakis3 hydroxytetradecanoyl D glucosaminyl beta D 1 6 glucosaminyl alpha phosphate 4 O phosphotransferase | Lipid A disaccharide + ATP -> ADP + H+ + Lipid IV(A) | cytosol_0 | 2.7.1.130 | unknown gene | -
rxn03182_c0: CMP 3 deoxy D manno oct 2 ulosonate lipid IVA 3 deoxy D manno oct 2 ulosonate transferase | CMP-KDO + Lipid IV(A) -> H+ + KDO-lipid IV(A) + CMP | cytosol_0 | 2.4.99.12 | unknown gene | -
rxn03439_c0: CMP 3 deoxy D manno oct 2 ulosonate KDO lipid IVA 3 deoxy D manno oct 2 ulosonate transferase | KDO-lipid IV(A) + CMP-KDO -> CMP + kdo2-lipid iva + H+ | cytosol_0 | 2.4.99.13 | unknown gene | -
rxn06865_c0: Endotoxin Synthesis (lauroyl transferase) | kdo2-lipid iva + Dodecanoyl-ACP -> ACP + Lauroyl-KDO2-lipid IV(A) | cytosol_0 | 2.3.1.-, 2.3.1.241 | unknown gene | -
rxn06848_c0: Endotoxin Synthesis (myristoyl transferase) | Myristoyl-ACP + Lauroyl-KDO2-lipid IV(A) -> kdo2-lipid a + ACP | cytosol_0 | 2.3.1.- | unknown gene | -
rxn03130_c0: UDP 2 3 bis3R 3 hydroxymyristoyl alpha D glucosamine 2 3 bis3R 3 hydroxymyristoyl beta D glucosaminyl 1 phosphate phosphohydrolase | UDP-2,3-bis(3-hydroxytetradecanoyl)glucosamine + H2O -> UMP + 2 H+ + Lipid X | cytosol_0 | 3.6.1.54 | unknown gene | -
rxn02405_c0: CTP:3-deoxy-D-manno-octulosonate cytidylyltransferase | CTP + KDO -> CMP-KDO + H+ + PPi | cytosol_0 | 2.7.7.38 | unknown gene | -
rxn03917_c0: D glycero beta D manno heptose 7 phosphate aldose ketose isomerase | Sedoheptulose7-phosphate -> D-Glycero-D-manno-heptose7-phosphate | cytosol_0 | 5.3.1.28 | unknown gene | -
rxn03918_c0: ATP D glycero beta D manno heptose 7 phosphate 1 phosphotransferase | D-Glycero-D-manno-heptose7-phosphate + ATP -> D-Glycero-D-manno-heptose1-7-bisphosphate + H+ + ADP | cytosol_0 | 2.7.1.167 | unknown gene | -
rxn03919_c0: D glycero beta D manno heptose 1 7 bisphosphate 7 phosphohydrolase | H2O + D-Glycero-D-manno-heptose1-7-bisphosphate -> Phosphate + D-Glycero-D-manno-heptose1-phosphate | cytosol_0 | 3.1.3.82 | unknown gene | -
rxn03916_c0: ATP D glycero beta D manno heptose 1 phosphate adenylyltransferase | ATP + D-Glycero-D-manno-heptose1-phosphate -> ADP-D-glycero-D-manno-heptose + PPi | cytosol_0 | 2.7.7.70 | unknown gene | -
rxn03511_c0: ADP-D-glycero-D-manno-heptose 6-epimerase | ADP-D-glycero-D-manno-heptose -> ADP-L-glycero-D-manno-heptose | cytosol_0 | 5.1.3.20 | unknown gene | -